Bacteroidota (hariszaf/metabolic_toy_model), a genome-scale metabolic model of an organism or community that the file does not name: subsystems with one or two reactions
The model file names no subsystems; reactions are grouped by the subsystem or pathway that their identifiers have in BiGG, VMH, KEGG or MetaCyc, so a group may be only a fragment of its pathway.

Benzoate degradation
1. (S)-3-Hydroxybutanoyl-CoA:NADP+ oxidoreductase (rxn01452_c0), EC 1.1.1.157
   NADP + (S)-3-Hydroxybutyryl-CoA <-> NADPH + H+ + Acetoacetyl-CoA  (cytosol)
   Genes: ENSB:L6ySSi2rAatiYDI
2. Succinyl-CoA:3-oxoadipate CoA-transferase (rxn02143_c0), EC 2.8.3.6
   5 H+ + Succinyl-CoA + 3-Oxoadipate <-> Succinate + 3-Oxoadipyl-CoA  (cytosol)
   Genes: ENSB:c4-oqY2M_j5kWon or ENSB:D9CEBZlmvYnKj6u

superpathway of (Kdo)2-lipid A biosynthesis
1. D-arabinose-5-phosphate aldose-ketose-isomerase (rxn01117_c0), EC 5.3.1.13
   D-Arabinose5-phosphate <-> D-Ribulose5-phosphate  (cytosol)
   Genes: ENSB:3M1LSEmc6Vmecs9

(aminomethyl)phosphonate degradation
1. diphosphate phosphohydrolase (rxn00001_c0), EC 3.6.1.1
   H2O + PPi -> 2 Phosphate + H+  (cytosol)
   Genes: ENSB:J2OIjO-PekicTGS

Taurine and hypotaurine metabolism
1. ATP:acetate phosphotransferase (rxn00225_c0), EC 2.7.2.1, 2.7.2.15
   ATP + Acetate <-> ADP + Acetylphosphate  (cytosol)
   Genes: ENSB:d1DvpPn5zbAt31c
2. acetyl-CoA:phosphate acetyltransferase (rxn00173_c0), EC 2.3.1.8
   Phosphate + Acetyl-CoA <-> CoA + Acetylphosphate  (cytosol)
   Genes: ENSB:Vrz0q3fsznxxNuC

2-deoxy-D-glucose 6-phosphate degradation
1. 2-deoxy-D-gluconate 3-dehydrogenase (rxn02842_c0), EC 1.1.1.125
   NAD + 2-Deoxy-D-gluconate <-> NADH + H+ + 3-Dehydro-2-deoxy-D-gluconate  (cytosol)
   Genes: ENSB:9_0u1fVIlBZR5jc

spermine and spermidine degradation I
1. Spermidine acetyltransferase (rxn09264_c0), EC 2.3.1.57
   Acetyl-CoA + Spermidine -> CoA + H+ + N1-Acetylspermidine  (cytosol)
   Genes: ENSB:PVVWDuVCYVeH0c5

Inositol phosphate metabolism
1. 1D-myo-Inositol 1-phosphate phosphohydrolase (rxn00881_c0), EC 3.1.3.25
   H2O + Inositol 1-phosphate -> Phosphate + L-Inositol  (cytosol)
   Genes: ENSB:oOjqq7Te0Bh1vKi
2. 1D-myo-Inositol 4-phosphate phosphohydrolase (rxn00882_c0), EC 3.1.3.25
   H2O + Inositol 4-phosphate -> Phosphate + L-Inositol  (cytosol)
   Genes: ENSB:oOjqq7Te0Bh1vKi

Cyanoamino acid metabolism
1. (5-Glutamyl)-peptide:amino-acid 5-glutamyltransferase (rxn02791_c0), EC 2.3.2.2
   L-Glutamate + L-3-Cyanoalanine <-> H2O + gamma-Glutamyl-beta-cyanoalanine  (cytosol)
   Genes: ENSB:TkRJ00Q__qlwZjl

L-lysine biosynthesis I
1. L-Aspartate-4-semialdehyde hydro-lyase (adding pyruvate and cyclizing) (rxn01644_c0), EC 4.2.1.52
   Pyruvate + L-Aspartate4-semialdehyde -> 2 H2O + H+ + Dihydrodipicolinate  (cytosol)
   Genes: ENSB:TnFveE607Kj2L0Y

glycerol degradation I
1. glycerol transport in/out via diffusion reversible (rxn05581_c0)
   Glycerol [cytosol] <-> Glycerol [extracellular]
   Genes: ENSB:xgjAMomEDSk6WXH

Carbon fixation in photosynthetic organisms
1. Sedoheptulose 1,7-bisphosphate D-glyceraldehyde-3-phosphate-lyase (rxn01334_c0), EC 4.1.2.-, 4.1.2.13
   Sedoheptulose 1,7-bisphosphate <-> Glycerone-phosphate + D-Erythrose4-phosphate  (cytosol)
   Genes: ENSB:MwjzgYxbgazVVAl or ENSB:c4bqOgAZWFLdmYS
2. D-Fructose 6-phosphate:D-glyceraldehyde-3-phosphate glycolaldehyde transferase (rxn00785_c0), EC 2.2.1.1
   D-fructose-6-phosphate + Glyceraldehyde3-phosphate <-> D-Xylulose5-phosphate + D-Erythrose4-phosphate  (cytosol)
   Genes: ENSB:K4WvwuV0QPMDx6u or ENSB:DpkLEhTCmsXkPVa

Aminobenzoate degradation
1. Acylamide aminohydrolase (rxn03869_c0), EC 3.5.1.4
   H2O + Benzamide -> NH3 + Benzoate  (cytosol)
   Genes: ENSB:54i6Zhm1ZARVZyM or ENSB:6sntLHwniPVXTsm
2. 4-Nitrophenyl phosphate phosphohydrolase (rxn02166_c0), EC 3.1.3.1, 3.1.3.2, 3.1.3.41
   H2O + 4-Nitrophenyl phosphate -> Phosphate + PNP  (cytosol)
   Genes: ENSB:3ognxakJ-Xu8FFL or ENSB:zBmRFJFlT7QAonq or ENSB:PrEQMCtVTANpJ5E

1,3-propanediol biosynthesis (engineered)
1. D-glucose transport in via proton symport (rxn05573_c0)
   D-Glucose [extracellular] + H+ [extracellular] <-> D-Glucose [cytosol] + H+ [cytosol]
   Genes: ENSB:cN7647EO8HXr0cH

Sulfur metabolism
1. thiosulfate:cyanide sulfurtranserase (rxn01416_c0), EC 2.8.1.1
   HCN + H2S2O3 <-> H+ + Sulfite + Thiocyanate  (cytosol)
   Genes: ENSB:W2sg3Td1u74yvwi
2. adenosine 3',5'-bisphosphate,sulfite:oxidized-thioredoxin oxidoreductase (3'-phosphoadenosine-5'-phosphosulfate -forming) (rxn05239_c0), EC 1.8.4.8
   3-phosphoadenylylsulfate + trdrd -> Adenosine 3-5-bisphosphate + H+ + Sulfite + trdox  (cytosol)
   Genes: ENSB:VCMY5DycZXanzdb or ENSB:ipDvd7IU16x8oqX or ENSB:mXxXAZmxZFfDFeI or ENSB:M-11elq4OpnV_np or ENSB:h-2SnzXvSCJeWil or ENSB:5OATWSvSAoMnGiX

superoxide radicals degradation
1. Superoxide:superoxide oxidoreductase (rxn00206_c0), EC 1.15.1.1
   O2 + H2O2 -> 2 H+ + 2 O2-  (cytosol)
   Genes: ENSB:EGwMy8Qu-ehwQ3R or ENSB:WEigp3C54BKnaxC or ENSB:A4ih5Cngkqebt-j

TCA cycle VII (acetate-producers)
1. FAD-dependent malate dehydrogenase (rxn08900_c0), EC 1.1.5.4, 1.1.99.16
   L-Malate + Ubiquinone-8 -> Oxaloacetate + Ubiquinol-8  (cytosol)
   Genes: ENSB:mshtzz0NNrM4lj6

rubber biosynthesis
1. Farnesyl diphosphate:Isopentenyl diphosphate farnesyl cistransferase (rxn03843_c0), EC 2.5.1.-
   Isopentenyldiphosphate + Farnesyldiphosphate -> PPi + H+ + trans,trans,cis-Geranylgeranyl diphosphate  (cytosol)
   Genes: ENSB:18TvQazPdPhxXg3

Lipid A-core biosynthesis (E. coli K-12)
1. heptosyltransferase II (LPS core synthesis) (rxn08711_c0), EC 2.-.-.-
   ADP-L-glycero-D-manno-heptose + heptosyl-kdo2-lipidA <-> ADP + heptosyl-heptosyl-kdo2-lipidA  (cytosol)
   Genes: ENSB:jWaVxUaXTQQxApM

Butanoate metabolism
1. rxn02527 (rxn02527_c0), EC 1.1.1.-
   NADH + H+ + Butanal <-> NAD + n-Butanol  (cytosol)
   Genes: ENSB:N9XS2bLwl7mUx2V
2. Acetoacetate:CoA ligase (AMP-forming) (rxn00988_c0), EC 6.2.1.16
   ATP + CoA + Acetoacetate -> PPi + AMP + H+ + Acetoacetyl-CoA  (cytosol)
   Genes: ENSB:IzvHwDQa8ANRJDq or ENSB:83l_wPdW8FarK-P

ATP biosynthesis
1. F(1)-ATPase (rxn08173_c0), EC 3.6.3.14, 7.1.2.2
   ADP [cytosol] + Phosphate [cytosol] + 4 H+ [extracellular] <-> H2O [cytosol] + ATP [cytosol] + 3 H+ [cytosol]
   Genes: ENSB:-tUyOtxOTD9-xyP or ENSB:ycsnxdeAB68kolA or ENSB:IL4nz33ppFvFGDd or (ENSB:XE3G4WfJ7uhYt79 and ENSB:5qkfQXoDFkB_Iw2 and (ENSB:cziix-r7UaTMD8j or ENSB:HZjUPkK66mxBNgX) and ENSB:TbaNZAwfppbw6fd and ENSB:DuiWkiP_F-6XHOv and ENSB:DOcGcwdPyg-VEei)

Geraniol degradation
1. 3-hydroxy-3-(4-methylpent-3-en-1-yl)glutaryl-CoA acetate-lyase (7-methyl-3-oxooct-6-enoyl-CoA-forming) (rxn07879_c0), EC 4.1.3.26, 4.1.3.4
   3-Hydroxy-3-(4-methylpent-3-en-1-yl)glutaryl-CoA <-> Acetate + 7-Methyl-3-oxo-6-octenoyl-CoA  (cytosol)
   Genes: ENSB:BvJw_fwhaSr-dv4

adenosylcobalamin biosynthesis II (aerobic)
1. S-adenosyl-L-methionine:uroporphyrinogen-III C-methyltransferase (rxn05005_c0), EC 2.1.1.107
   S-Adenosyl-L-methionine + UroporphyrinogenIII <-> S-Adenosyl-homocysteine + H+ + Precorrin 1  (cytosol)
   Genes: ENSB:zWg5a7hm8RVkdvE or ENSB:1znm4snNjzbF-gK
2. S-adenosyl-L-methionine:precorrin-1 C-methyltransferase (rxn05006_c0), EC 2.1.1.107
   S-Adenosyl-L-methionine + Precorrin 1 <-> S-Adenosyl-homocysteine + Precorrin 2  (cytosol)
   Genes: ENSB:zWg5a7hm8RVkdvE or ENSB:1znm4snNjzbF-gK

D-Alanine metabolism
1. alanine racemase (rxn00283_c0), EC 5.1.1.1
   L-Alanine <-> D-Alanine  (cytosol)
   Genes: ENSB:VH_UZHQt3LL6C-b or ENSB:SINV1_bQsQlbs0n or ENSB:1JwTvcov-yracKs
2. D-AlanineD-Alanine ligase (ADP-forming) (rxn00851_c0), EC 6.3.2.4
   ATP + 2 D-Alanine -> ADP + Phosphate + H+ + Ala-Ala  (cytosol)
   Genes: ENSB:1d2klF6Kze_PNZp

superpathway of methylglyoxal degradation
1. D-lactate dehydrogenase (rxn08783_c0), EC 1.1.-.-, 1.1.2.4, 1.1.5.-
   D-Lactate + Ubiquinone-8 -> Pyruvate + Ubiquinol-8  (cytosol)
   Genes: ENSB:5uu-tOnTVuXOB78

aerobic respiration I (cytochrome c)
1. dihydronicotinamide adenine dinucleotide-coenzyme Q reductase (rxn08975_c0), EC 1.6.5.2, 1.6.5.3, 1.6.5.9
   NADH + H+ + Ubiquinone-8 -> NAD + Ubiquinol-8  (cytosol)
   Genes: ENSB:NWkrHne2nIYc9AO or ENSB:qIUyN1YHc4jlGs1 or ENSB:1BWtl_ilICKfGkA or ENSB:DUplVqzTVuZtO1p
2. fumarate reductase complex (i.e. FRD, involved in anaerobic respiration, repressed in aerobic respiration) (rxn09272_c0), EC 1.3.5.1, 1.3.99.1
   Succinate + Ubiquinone-8 <-> Fumarate + Ubiquinol-8  (cytosol)
   Genes: ENSB:yqLKgRW0sXbtKoT or ENSB:l66MgwCLR1IzXKl or ENSB:uRCNH3Dzur6nAdg

vancomycin resistance I
1. D-Ala-D-Ala dipeptidase (rxn07466_c0), EC 3.4.13.22, 3.4.17.14
   H2O + Ala-Ala <-> 2 D-Alanine  (cytosol)
   Genes: ENSB:ezZm5x8EyBl20fN

pyruvate to cytochrome bo oxidase electron transfer
1. pyruvic (cytochrome b1) dehydrogenase (rxn09167_c0), EC 1.2.2.2, 1.2.5.1
   H2O + Pyruvate + Ubiquinone-8 -> CO2 + Acetate + Ubiquinol-8  (cytosol)
   Genes: ENSB:Pp3QgghpaMmt4vl

long-chain fatty acid activation
1. acyl-coenzyme A ligase (rxn09449_c0), EC 6.2.1.3
   ATP + CoA + ocdca -> PPi + AMP + H+ + strcoa  (cytosol)
   Genes: ENSB:IzvHwDQa8ANRJDq or ENSB:83l_wPdW8FarK-P
2. acyl-coenzyme A ligase (rxn05736_c0), EC 6.2.1.3
   ATP + CoA + Myristic acid -> PPi + AMP + H+ + Myristoyl-CoA  (cytosol)
   Genes: ENSB:IzvHwDQa8ANRJDq or ENSB:83l_wPdW8FarK-P

Styrene degradation
1. AMID5 (rxn03839_c0), EC 3.5.1.4
   H2O + Acrylamide -> NH3 + Acrylate  (cytosol)
   Genes: ENSB:54i6Zhm1ZARVZyM or ENSB:6sntLHwniPVXTsm

Flavonoid biosynthesis
1. Malonyl-CoA:4-Coumaroyl-CoA malonyltransferase(cyclizing) (rxn01179_c0), EC 2.3.1.74
   3 H+ + 3 Malonyl-CoA + 4-Coumaroyl-CoA -> 4 CoA + 3 CO2 + Isosalipurpol  (cytosol)
   Genes: ENSB:ans7MqBrujaEZHB

superpathway of histidine, purine, and pyrimidine biosynthesis
1. (S)-dihydroorotate:quinone oxidoreductase (rxn08335_c0), EC 1.3.3.1, 1.3.5.2
   S-Dihydroorotate + Ubiquinone-8 -> Orotate + Ubiquinol-8  (cytosol)
   Genes: ENSB:p3ublbxz0XTRE87

9-decynoate biosynthesis
1. acyl-[acyl-carrier-protein] synthetase  (n-C10:0) (rxn08021_c0), EC 6.2.1.20
   ATP + Decanoate + ACP -> PPi + AMP + H+ + Decanoyl-ACP  (cytosol)
   Genes: ENSB:53VsrGUq6Qe64Ce or ENSB:IfnMWRp9w24mSDC or ENSB:XN0EiZgLw_6c1Vm or ENSB:KMEy-YLALhiFsXY

muropeptide degradation
1. L-alanyl-gamma-glutamate epimerase (rxn08100_c0), EC 5.1.1.-, 5.1.1.20
   L-alanine-D-glutamate <-> L-alanine-L-glutamate  (cytosol)
   Genes: ENSB:Doz41YllBIZdDzU

sedoheptulose bisphosphate bypass
1. ATP:Sedoheptulose 7-phosphate 1-phosphotransferase (rxn01343_c0), EC 2.7.1.11
   ATP + Sedoheptulose7-phosphate -> ADP + H+ + Sedoheptulose 1,7-bisphosphate  (cytosol)
   Genes: ENSB:9rCgKqY3OyRVym3

superpathway of purine nucleotides de novo biosynthesis II
1. glycinamide ribonucleotide transformylase (rxn04783_c0), EC 2.1.2.-
   ATP + Formate + GAR -> ADP + Phosphate + H+ + N-Formyl-GAR  (cytosol)
   Genes: ENSB:CZqajSFI-mAIEKG

superpathway of fucose and rhamnose degradation
1. RXN0-5306 (rxn26307_c0), EC 5.1.3.-, 5.1.3.32
   alpha-L-Rhamnose <-> beta-L-Rhamnose  (cytosol)
   Genes: ENSB:AmkUTEhpU8ZPOky

thiamine diphosphate biosynthesis I (E. coli)
1. thiamin phosphate synthase (rxn23043_c0), EC 2.5.1.3
   2 H+ + 4-Amino-2-methyl-5-diphosphomethylpyrimidine + (2R,5Z)-4-methyl-5-[2-(phosphonatooxy)ethylidene]-2,5-dihydro-1,3-thiazole-2-carboxylate -> CO2 + PPi + Thiamine phosphate  (cytosol)
   Genes: ENSB:mWguH7s2cBxPxDg

thiazole biosynthesis II (aerobic bacteria)
1. ATP:[ThiS] adenylyltransferase (rxn25839_c0), EC 2.7.7.73, 2.7.7.M15
   PPi + Adenylated-ThiS-Proteins -> ATP + C-terminal Gly-Gly residue  (cytosol)
   Genes: ENSB:DSTz6BJ_wN1G3DU
2. thiazole synthase (rxn27289_c0), EC 2.8.1.10
   2 H2O + H+ + (2R,5Z)-4-methyl-5-[2-(phosphonatooxy)ethylidene]-2,5-dihydro-1,3-thiazole-2-carboxylate + C-terminal Gly-Gly residue -> 1-deoxy-D-xylulose5-phosphate + Iminoglycine + C-terminal Gly-NH-CH(2)-C(O)SH residue  (cytosol)
   Genes: ENSB:sgaV_Gp1sxLXr-R

bis(guanylyl molybdenum cofactor) biosynthesis
1. rxn41683_c0
   H+ + Molybdopterin + Mo-molybdopterin <-> H2O + bis(molybdenum cofactor)  (cytosol)
   Genes: ENSB:NrZs1K5o0g3DZ05
2. rxn44539_c0, EC 2.7.7.77
   2 GTP + bis(molybdenum cofactor) <-> 2 PPi + bis(guanylyl molybdopterin) cofactor  (cytosol)
   Genes: ENSB:NrZs1K5o0g3DZ05

biotin biosynthesis II
1. L-lysine:8-amino-7-oxononanoate aminotransferase (rxn40439_c0), EC 2.6.1.105
   L-Lysine + 8-Amino-7-oxononanoate <-> 7-8-Diaminononanoate + Allysine  (cytosol)
   Genes: ENSB:LAk1ttUl5zNBcHa

thiazole biosynthesis I (facultative anaerobic bacteria)
1. rxn42709_c0, EC 4.1.99.19
   NADPH + S-Adenosyl-L-methionine + L-Tyrosine <-> NADP + L-Methionine + p-Cresol + 5'-Deoxyadenosine + Iminoglycine  (cytosol)
   Genes: ENSB:00Uq0MTUQ5WhISE

guanylyl molybdenum cofactor biosynthesis
1. MobA (rxn26021_c0), EC 2.7.7.77
   GTP + Mo-molybdopterin <-> PPi + MGD  (cytosol)
   Genes: ENSB:NrZs1K5o0g3DZ05

pyruvate fermentation to acetate and lactate I
1. pyruvate:NAD+ 2-oxidoreductase (CoA-acetylating) (rxn00154_c0), EC 1.2.1.-, 1.2.1.M10, 1.2.4.1
   NAD + CoA + Pyruvate -> NADH + CO2 + Acetyl-CoA  (cytosol)
   Genes: ENSB:hnLoMH3RrVyERoG or ENSB:xNGUxAKEGq2Wt83 or ENSB:0duvKb1ng7RFgK- or ENSB:nuVELyWzdLphIId or ENSB:xIscyfOjOD39TpN

lipoate biosynthesis and incorporation III (Bacillus)
1. octanoyl:GcvH transferase (rxn23336_c0), EC 2.3.1.181
   Octanoyl-ACP + Gcv-H <-> H+ + ACP + N(6)-octanoyl-L-lysine residue  (cytosol)
   Genes: ENSB:9pX5jCPwP972qVF

pyoverdine I biosynthesis
1. rxn42682_c0, EC 1.14.13.195
   NADPH + O2 + Ornithine <-> H2O + NADP + (2S)-2-azaniumyl-5-(hydroxyamino)pentanoate  (cytosol)
   Genes: ENSB:k9w8fhUJXn55RzS

L-lysine degradation VII
1. RXN-8243 (rxn24718_c0)
   H2O2 + 2-Oxo-6-aminocaproate -> H2O + CO2 + 5-Aminopentanoate  (cytosol)